AGORA2 Escherichia coli Jurua 20 10: Pyrimidine catabolism
Organism: Escherichia coli Jurua 20 10
16 reactions and 19 genes.

- 2-Deoxy-5-hydroxymethylcytidine-5-diphosphate + ATP <=> 2-Deoxy-5-hydroxymethylcytidine-5-triphosphate + ADP in the cytosol. ATP:2-deoxy-5-hydroxymethylcytidine-5-diphosphate phosphotransferase, encoded by WP_000963837.1.
- cytosine + H2O + H+ => Ammonium + uracil in the cytosol. Cytosine Deaminase (EC 3.5.4.1), encoded by WP_001299008.1 or ECJURUA2010_RS01500.
- phosphate + Uridine <=> alpha-D-Ribose 1-phosphate + uracil in the cytosol. Pyrimidine-Nucleoside Phosphorylase (Uracil) (EC 2.4.2.2, 2.4.2.3), encoded by ECJURUA2010_RS21790 or WP_000045180.1.
- dCTP + 2 H2O => dUMP + Ammonium + Diphosphate in the cytosol. dCTP aminohydrolase (dUMP-forming), encoded by WP_000553555.1 or ECJURUA2010_RS11820.
- dUMP + H2O => Deoxyuridine + phosphate in the cytosol. 5-Nucleotidase (dUMP) (EC 3.1.3.5, 3.1.3.89), encoded by ECJURUA2010_RS02220 or ECJURUA2010_RS14905.
- 5,6-dihydrouracil + H2O => N-carbamoyl-beta-alaninate + H+ in the cytosol. Dihydropyrimidinase (5, 6-Dihydrouracil) (EC 3.5.2.2), encoded by ECJURUA2010_RS16285 or ECJURUA2010_RS23645.
- 5,6-dihydrothymine + H2O => 3-Ureidoisobutyrate + H+ in the cytosol. Dihydropyrimidinase (Dihydrothymine) (EC 3.5.2.2), encoded by ECJURUA2010_RS23645 or ECJURUA2010_RS16285.
- dUTP + H2O => dUMP + H+ + Diphosphate in the cytosol. DUTP Diphosphatase (EC 3.6.1.-, 3.6.1.23, 3.6.1.9), encoded by (WP_000976070.1 or ECJURUA2010_RS20770) or (ECJURUA2010_RS17600 or WP_000892317.1 or WP_001305111.1).
- 5-Methylcytosine + H2O + H+ => Ammonium + Thymine in the cytosol. 5-Methylcytosine aminohydrolase (EC 3.5.4.1), encoded by WP_001299008.1 or ECJURUA2010_RS01500.
- phosphate + Thymidine <=> 2-Deoxy-D-ribose 1-phosphate + Thymine in the cytosol. Thymidine Phosphorylase (EC 2.4.2.2, 2.4.2.4), encoded by ECJURUA2010_RS24760 or WP_000477808.1.
- H2O + UMP => phosphate + Uridine in the cytosol. 5-Nucleotidase (UMP) (EC 3.1.3.5), encoded by ECJURUA2010_RS02220.
- dCMP + H2O => Deoxycytidine + phosphate in the cytosol. 5-Nucleotidase (dCMP) (EC 3.1.3.5, 3.1.3.89), encoded by ECJURUA2010_RS02220.
- Deoxycytidine + H2O + H+ => Deoxyuridine + Ammonium in the cytosol. Deoxycytidine Deaminase (EC 3.5.4.5), encoded by (ECJURUA2010_RS11820 or WP_000553555.1) or ECJURUA2010_RS02740.
- CMP + H2O => Cytidine + phosphate in the cytosol. 5-Nucleotidase (CMP) (EC 3.1.3.5, 3.1.3.91), encoded by ECJURUA2010_RS02220.
- Cytidine + H2O + H+ => Ammonium + Uridine in the cytosol. Cytidine Deaminase (EC 3.5.4.5), encoded by (ECJURUA2010_RS11820 or WP_000553555.1) or ECJURUA2010_RS02740.
- dTMP + H2O => phosphate + Thymidine in the cytosol. 5-Nucleotidase (dTMP) (EC 3.1.3.35, 3.1.3.5, 3.1.3.89), encoded by ECJURUA2010_RS02220.